Metabolic pathways - Actinomadura graeca (part 5 of 6)
KEGG pathway agra01100
Organism: Actinomadura graeca (Prokaryotes > Bacteria > Actinomycetota > Actinomadura)
Genes are placed on KEGG's reference pathway by orthology. The organism may not use every step.
Only part of this genome's gene assignments is listed here.

[Further reactions]
CoA <=> Acyl-carrier protein. CoA + Apo-[acyl-carrier protein] <=> Adenosine 3',5'-bisphosphate + Acyl-carrier protein (R01625, EC 2.7.8.7). Catalysed by enterobactin synthetase component D / holo-[acyl-carrier protein] synthase: AGRA3207_000080.
Hexadecanoyl-[acp] <=> Hexadecenoyl-[acyl-carrier protein]. Hexadecanoyl-[acp] + 2 Reduced ferredoxin + Oxygen + 2 H+ <=> Hexadecenoyl-[acyl-carrier protein] + 2 Oxidized ferredoxin + 2 H2O (R08161, EC 1.14.19.2). Catalysed by acyl-[acyl-carrier protein] desaturase: AGRA3207_004990, AGRA3207_006178.
Acetoacetyl-CoA <=> Acetoacetate. ATP + Acetoacetate + CoA <=> AMP + Diphosphate + Acetoacetyl-CoA (R01357, EC 6.2.1.16). Catalysed by acetoacetyl-CoA synthetase: AGRA3207_002897, AGRA3207_007191.
Butanoyl-CoA <=> Crotonoyl-CoA. Butanoyl-CoA + NADP+ <=> Crotonoyl-CoA + NADPH + H+ (R09738, EC 1.3.1.86). Catalysed by crotonyl-CoA reductase: ccrA (AGRA3207_004337).
3-Oxopropanoate <=> beta-Alanine. beta-Alanine + 2-Oxoglutarate <=> 3-Oxopropanoate + L-Glutamate (R00908, EC 2.6.1.19). Catalysed by 4-aminobutyrate aminotransferase: AGRA3207_001156; 4-aminobutyrate aminotransferase / (S)-3-amino-2-methylpropionate transaminase / 5-aminovalerate transaminase: gabT.
Propanoyl-CoA <=> 2-Methylacetoacetyl-CoA. Propanoyl-CoA + Acetyl-CoA <=> CoA + 2-Methylacetoacetyl-CoA (R00927, EC 2.3.1.16). Catalysed by acetyl-CoA acyltransferase: AGRA3207_002557.
Propanoyl-CoA <=> Enzyme N6-(S-propyldihydrolipoyl)lysine. Propanoyl-CoA + Enzyme N6-(dihydrolipoyl)lysine <=> CoA + Enzyme N6-(S-propyldihydrolipoyl)lysine (R10998, EC 2.3.1.168). Catalysed by 2-oxoisovalerate dehydrogenase E2 component (dihydrolipoyl transacylase): AGRA3207_003797, AGRA3207_005326.
L-Glutamate <=> L-Glutamine. L-Glutamine + H2O <=> L-Glutamate + Ammonia (R00256, EC 3.5.1.2, 6.3.5.5). Catalysed by carbamoyl-phosphate synthase large subunit: carB; carbamoyl-phosphate synthase small subunit: carA; phosphoribosylformylglycinamidine synthase subunit PurQ / glutaminase: purQ.
2-Oxoglutarate <=> L-Glutamate. 2 L-Glutamate + NADP+ <=> L-Glutamine + 2-Oxoglutarate + NADPH + H+ (R00114, EC 1.4.1.13). Catalysed by glutamate synthase (NADPH) large chain: gltB.
L-Glutamate <=> (S)-1-Pyrroline-5-carboxylate. (S)-1-Pyrroline-5-carboxylate + NAD+ + 2 H2O <=> L-Glutamate + NADH + H+ (R00707, EC 1.2.1.88). Catalysed by 1-pyrroline-5-carboxylate dehydrogenase: pruA.
(4R)-4-Hydroxy-2-oxoglutarate <=> L-erythro-4-Hydroxyglutamate. L-erythro-4-Hydroxyglutamate + 2-Oxoglutarate <=> (4R)-4-Hydroxy-2-oxoglutarate + L-Glutamate (R05052, EC 2.6.1.1). Catalysed by aspartate aminotransferase: AGRA3207_007687.
L-erythro-4-Hydroxyglutamate <=> L-1-Pyrroline-3-hydroxy-5-carboxylate. L-1-Pyrroline-3-hydroxy-5-carboxylate + NAD+ + 2 H2O <=> L-erythro-4-Hydroxyglutamate + NADH + H+ (R04444, EC 1.2.1.88). Catalysed by 1-pyrroline-5-carboxylate dehydrogenase: pruA.
L-erythro-4-Hydroxyglutamate <=> L-1-Pyrroline-3-hydroxy-5-carboxylate. L-1-Pyrroline-3-hydroxy-5-carboxylate + NADP+ + 2 H2O <=> L-erythro-4-Hydroxyglutamate + NADPH + H+ (R04445, EC 1.2.1.88). Catalysed by 1-pyrroline-5-carboxylate dehydrogenase: pruA.
L-erythro-4-Hydroxyglutamate <=> L-4-Hydroxyglutamate semialdehyde. L-erythro-4-Hydroxyglutamate + NADH + H+ <=> L-4-Hydroxyglutamate semialdehyde + NAD+ + H2O (R05051, EC 1.2.1.88). Catalysed by 1-pyrroline-5-carboxylate dehydrogenase: pruA.
Glyoxylate <=> Glycolate. Glycolate + Acceptor <=> Glyoxylate + Reduced acceptor (R00476, EC 1.1.99.14). Catalysed by glycolate dehydrogenase FAD-linked subunit: AGRA3207_001512, AGRA3207_006483; glycolate dehydrogenase FAD-binding subunit: AGRA3207_006482; glycolate dehydrogenase iron-sulfur subunit: AGRA3207_006481.
Acetate <=> Acetyl adenylate. ATP + Acetate <=> Diphosphate + Acetyl adenylate (R00316, EC 6.2.1.1). Catalysed by acetyl-CoA synthetase: acs, AGRA3207_004393.
Acetyl adenylate <=> Acetyl-CoA. Acetyl adenylate + CoA <=> AMP + Acetyl-CoA (R00236, EC 6.2.1.1). Catalysed by acetyl-CoA synthetase: acs, AGRA3207_004393.
Acetaldehyde <=> Acetate. Acetaldehyde + NAD+ + H2O <=> Acetate + NADH + H+ (R00710, EC 1.2.1.3). Catalysed by aldehyde dehydrogenase (NAD+): AGRA3207_001914, AGRA3207_005401.
Acetyl phosphate <=> Acetate. Acetyl phosphate + H2O <=> Acetate + Orthophosphate (R00317, EC 3.6.1.7). Catalysed by acylphosphatase: AGRA3207_006273.
L-Cysteate <=> 3-Sulfopyruvate. L-Cysteate + 2-Oxoglutarate <=> 3-Sulfopyruvate + L-Glutamate (R02433, EC 2.6.1.1). Catalysed by aspartate aminotransferase: AGRA3207_007687.
3-Sulfinylpyruvate <=> 3-Sulfino-L-alanine. 3-Sulfino-L-alanine + 2-Oxoglutarate <=> 3-Sulfinylpyruvate + L-Glutamate (R02619, EC 2.6.1.1). Catalysed by aspartate aminotransferase: AGRA3207_007687.
L-Cysteine + [Enzyme]-cysteine <=> [Enzyme]-S-sulfanylcysteine. [Enzyme]-cysteine + L-Cysteine <=> [Enzyme]-S-sulfanylcysteine + L-Alanine (R07460, EC 2.8.1.7). Catalysed by cysteine desulfurase: AGRA3207_006187, AGRA3207_006723.
3-Sulfino-L-alanine <=> Hypotaurine. 3-Sulfino-L-alanine <=> Hypotaurine + CO2 (R02466, EC 4.1.1.15). Catalysed by glutamate decarboxylase: AGRA3207_004516.
Taurine <=> L-Cysteate. L-Cysteate <=> Taurine + CO2 (R01682, EC 4.1.1.15). Catalysed by glutamate decarboxylase: AGRA3207_004516.
Mercaptopyruvate <=> L-Cysteine. L-Cysteine + 2-Oxoglutarate <=> Mercaptopyruvate + Glutamate (R00896, EC 2.6.1.1). Catalysed by aspartate aminotransferase: AGRA3207_007687.
Phosphoenolpyruvate <=> Pyruvate. Nucleoside triphosphate + Pyruvate <=> NDP + Phosphoenolpyruvate (R02320, EC 2.7.1.40). Catalysed by pyruvate kinase: pyk.
Phosphoenolpyruvate <=> Enolpyruvoyl-2-diphospho-5'-guanosine. Phosphoenolpyruvate + GTP <=> Enolpyruvoyl-2-diphospho-5'-guanosine + Diphosphate (R12646, EC 2.7.7.105). Catalysed by 2-phospho-L-lactate/phosphoenolpyruvate guanylyltransferase: cofC.
Enolpyruvoyl-2-diphospho-5'-guanosine <=> Dehydro coenzyme F420-0. Enolpyruvoyl-2-diphospho-5'-guanosine + 7,8-Didemethyl-8-hydroxy-5-deazariboflavin <=> GMP + Dehydro coenzyme F420-0 (R12648, EC 2.7.8.28). Catalysed by LPPG:FO 2-phospho-L-lactate transferase: AGRA3207_002958.
2-Oxoglutarate <=> Succinyl-CoA. 2-Oxoglutarate + CoA + NAD+ <=> Succinyl-CoA + CO2 + NADH + H+ (R08549, EC 1.2.1.105). Catalysed by dihydrolipoyl dehydrogenase: lpdA; multifunctional 2-oxoglutarate metabolism enzyme: AGRA3207_006045.
D-Glutamate <=> D-Glutamine. D-Glutamine + H2O <=> D-Glutamate + Ammonia (R01579, EC 3.5.1.2). Catalysed by phosphoribosylformylglycinamidine synthase subunit PurQ / glutaminase: purQ.
5'-Methylthioadenosine <=> 5'-S-Methyl-5'-thioinosine. 5'-Methylthioadenosine + H2O <=> 5'-S-Methyl-5'-thioinosine + Ammonia (R09660, EC 3.5.4.31). Catalysed by 5-methylthioadenosine/S-adenosylhomocysteine deaminase: AGRA3207_001769.
Succinate semialdehyde <=> 2,4-Dihydroxyhept-2-enedioate. Succinate semialdehyde + Pyruvate <=> 2,4-Dihydroxyhept-2-enedioate (R01647, EC 4.1.2.52). Catalysed by 4-hydroxy-2-oxoheptanedioate aldolase: AGRA3207_003622.
2-Hydroxy-2,4-pentadienoate <=> 2-Hydroxy-6-oxonona-2,4-diene-1,9-dioate. 2-Hydroxy-2,4-pentadienoate + Succinate <=> 2-Hydroxy-6-oxonona-2,4-diene-1,9-dioate + H2O (R02603, EC 3.7.1.14). Catalysed by 2-hydroxy-6-oxonona-2,4-dienedioate hydrolase: AGRA3207_003620.
2-Methylprop-2-enoyl-CoA <=> (S)-3-Hydroxyisobutyryl-CoA. 2-Methylprop-2-enoyl-CoA + H2O <=> (S)-3-Hydroxyisobutyryl-CoA (R04224, EC 4.2.1.17). Catalysed by enoyl-CoA hydratase: AGRA3207_005961.
(S)-Methylmalonate semialdehyde <=> Methylmalonate. (S)-Methylmalonate semialdehyde + NAD+ + H2O <=> Methylmalonate + NADH + H+ (R03869, EC 1.2.1.3). Catalysed by aldehyde dehydrogenase (NAD+): AGRA3207_001914, AGRA3207_005401.
(S)-Methylmalonate semialdehyde <=> L-3-Aminoisobutanoate. L-3-Aminoisobutanoate + 2-Oxoglutarate <=> (S)-Methylmalonate semialdehyde + L-Glutamate (R04188, EC 2.6.1.22). Catalysed by 4-aminobutyrate aminotransferase / (S)-3-amino-2-methylpropionate transaminase / 5-aminovalerate transaminase: gabT.
2-Methylpropanoyl-CoA <=> [Dihydrolipoyllysine-residue (2-methylpropanoyl)transferase] S-(2-methylpropanoyl)dihydrolipoyllysine. 2-Methylpropanoyl-CoA + Enzyme N6-(dihydrolipoyl)lysine <=> CoA + [Dihydrolipoyllysine-residue (2-methylpropanoyl)transferase] S-(2-methylpropanoyl)dihydrolipoyllysine (R02662, EC 2.3.1.168). Catalysed by 2-oxoisovalerate dehydrogenase E2 component (dihydrolipoyl transacylase): AGRA3207_003797, AGRA3207_005326.
Phenylpyruvate <=> 2-Hydroxyphenylacetate. Phenylpyruvate + Oxygen <=> 2-Hydroxyphenylacetate + CO2 (R01372, EC 1.13.11.27). Catalysed by 4-hydroxyphenylpyruvate dioxygenase: hppD.
2-Phenylacetamide <=> Phenylacetic acid. 2-Phenylacetamide + H2O <=> Phenylacetic acid + Ammonia (R02540, EC 3.5.1.4). Catalysed by amidase: AGRA3207_007199.
Maleylpyruvate <=> 3-Fumarylpyruvate (R03868, EC 5.2.1.4). Catalysed by maleylpyruvate isomerase: AGRA3207_004584.
L-Phenylalanine <=> 2-Phenylacetamide. L-Phenylalanine + Oxygen <=> 2-Phenylacetamide + CO2 (R00698, EC 1.11.1.21). Catalysed by catalase-peroxidase: katG (AGRA3207_004505).
3-(4-Hydroxyphenyl)pyruvate <=> (S)-4-Hydroxymandelate. 3-(4-Hydroxyphenyl)pyruvate + Oxygen <=> (S)-4-Hydroxymandelate + CO2 (R06632, EC 1.13.11.46). Catalysed by 4-hydroxymandelate synthase: AGRA3207_007458.
4-Hydroxyphenylglyoxylate <=> L-4-Hydroxyphenylglycine. 4-Hydroxyphenylglyoxylate + L-Tyrosine <=> L-4-Hydroxyphenylglycine + 3-(4-Hydroxyphenyl)pyruvate (R06626, EC 2.6.1.103). Catalysed by (S)-3,5-dihydroxyphenylglycine transaminase: AGRA3207_002323.
Mandelonitrile <=> Prunasin. Prunasin + H2O <=> Mandelonitrile + D-Glucose (R02558, EC 3.2.1.21). Catalysed by beta-glucosidase: AGRA3207_003355; beta-glucosidase: AGRA3207_004321.
Prunasin <=> Amygdalin. Prunasin + D-Glucose <=> Amygdalin + H2O (R02985, EC 3.2.1.21). Catalysed by beta-glucosidase: AGRA3207_003355; beta-glucosidase: AGRA3207_004321.
Quercetin <=> Isoquercitrin. Isoquercitrin + H2O <=> Quercetin + beta-D-Glucose (R13065, EC 3.2.1.21). Catalysed by beta-glucosidase: AGRA3207_003355; beta-glucosidase: AGRA3207_004321.
4-Coumaryl alcohol <=> p-Hydroxyphenyl lignin (R04007, EC 1.11.1.21). Catalysed by catalase-peroxidase: katG.
Coniferyl alcohol <=> Guaiacyl lignin (R02596, EC 1.11.1.21). Catalysed by catalase-peroxidase: katG.
Sinapyl alcohol <=> Syringyl lignin (R03919, EC 1.11.1.21). Catalysed by catalase-peroxidase: katG.
Itaconate <=> Itaconyl-CoA. ATP + Itaconate + CoA <=> ADP + Orthophosphate + Itaconyl-CoA (R02404, EC 6.2.1.5). Catalysed by succinyl-CoA synthetase alpha subunit: sucD; succinyl-CoA synthetase beta subunit: sucC.
2-Deoxy-5-keto-D-gluconic acid 6-phosphate <=> 2-Deoxy-5-keto-D-gluconic acid. 2-Deoxy-5-keto-D-gluconic acid + ATP <=> 2-Deoxy-5-keto-D-gluconic acid 6-phosphate + ADP (R05661, EC 2.7.1.92). Catalysed by 5-dehydro-2-deoxygluconokinase: iolC (AGRA3207_000896).
GTP <=> Guanosine 3'-diphosphate 5'-triphosphate. ATP + GTP <=> AMP + Guanosine 3'-diphosphate 5'-triphosphate (R00429, EC 2.7.6.5). Catalysed by GTP diphosphokinase / guanosine-3',5'-bis(diphosphate) 3'-diphosphatase: AGRA3207_000738, AGRA3207_001491.
Guanosine 3',5'-bis(diphosphate) <=> GDP. Guanosine 3',5'-bis(diphosphate) + H2O <=> GDP + Diphosphate (R00336, EC 3.1.7.2). Catalysed by GTP diphosphokinase / guanosine-3',5'-bis(diphosphate) 3'-diphosphatase: AGRA3207_000738, AGRA3207_001491.
GDP <=> GTP. GTP + Pyruvate <=> GDP + Phosphoenolpyruvate (R00430, EC 2.7.1.40). Catalysed by pyruvate kinase: pyk.
GTP <=> 3',5'-Cyclic GMP. GTP <=> 3',5'-Cyclic GMP + Diphosphate (R00434, EC 4.6.1.1). Catalysed by adenylate cyclase: AGRA3207_002143.
Guanine <=> GMP. GMP + Diphosphate <=> Guanine + 5-Phospho-alpha-D-ribose 1-diphosphate (R01229, EC 2.4.2.8). Catalysed by hypoxanthine phosphoribosyltransferase: hpt (AGRA3207_004639).
Xanthine <=> Xanthosine 5'-phosphate. Xanthosine 5'-phosphate + Diphosphate <=> Xanthine + 5-Phospho-alpha-D-ribose 1-diphosphate (R02142, EC 2.4.2.8). Catalysed by hypoxanthine phosphoribosyltransferase: hpt.
Xanthosine <=> Xanthine. Xanthosine + Orthophosphate <=> Xanthine + alpha-D-Ribose 1-phosphate (R02297, EC 2.4.2.1). Catalysed by purine-nucleoside phosphorylase: AGRA3207_003052.
dGTP <=> dGMP. dGTP + H2O <=> dGMP + Diphosphate (R01855, EC 3.6.1.-). Catalysed by XTP/dITP diphosphohydrolase: rdgB (AGRA3207_002600).
Deoxyguanosine <=> Guanine. Deoxyguanosine + Orthophosphate <=> Guanine + 2-Deoxy-D-ribose 1-phosphate (R01969, EC 2.4.2.1). Catalysed by purine-nucleoside phosphorylase: AGRA3207_003052.
Tetrahydrofolate <=> 10-Formyltetrahydrofolate. 10-Formyltetrahydrofolate + H2O <=> Formate + Tetrahydrofolate (R00944, EC 3.5.1.10). Catalysed by formyltetrahydrofolate deformylase: purU (AGRA3207_002581).
Tetrahydrofolate <=> 5,10-Methenyltetrahydrofolate. 5'-Phosphoribosylglycinamide + 5,10-Methenyltetrahydrofolate + H2O <=> 5'-Phosphoribosyl-N-formylglycinamide + Tetrahydrofolate (R04326, EC 2.1.2.2). Catalysed by phosphoribosylglycinamide formyltransferase 1: AGRA3207_003097.
AMP <=> Adenosine. ATP + Adenosine <=> ADP + AMP (R00185, EC 2.7.1.20). Catalysed by adenosine kinase: AGRA3207_006721.
Adenosine <=> Adenine. Adenosine + Orthophosphate <=> Adenine + alpha-D-Ribose 1-phosphate (R01561, EC 2.4.2.1). Catalysed by purine-nucleoside phosphorylase: AGRA3207_003052; purine-nucleoside/S-methyl-5'-thioadenosine phosphorylase / adenosine deaminase: pgeF.
ATP <=> 3',5'-Cyclic AMP. ATP <=> 3',5'-Cyclic AMP + Diphosphate (R00089, EC 4.6.1.1). Catalysed by adenylate cyclase: AGRA3207_002143.
3',5'-Cyclic AMP <=> AMP. 3',5'-Cyclic AMP + H2O <=> AMP (R00191, EC 3.1.4.53). Catalysed by 3',5'-cyclic-AMP phosphodiesterase: AGRA3207_004891.
dATP <=> dADP. dATP + Pyruvate <=> dADP + Phosphoenolpyruvate (R01138, EC 2.7.1.40). Catalysed by pyruvate kinase: pyk.
Deoxyadenosine <=> Deoxyinosine. Deoxyadenosine + H2O <=> Deoxyinosine + Ammonia (R02556, EC 3.5.4.4). Catalysed by adenosine deaminase: AGRA3207_004831.
Deoxyadenosine <=> Adenine. Deoxyadenosine + Orthophosphate <=> Adenine + 2-Deoxy-D-ribose 1-phosphate (R02557, EC 2.4.2.1). Catalysed by purine-nucleoside phosphorylase: AGRA3207_003052.
Dimethyl sulfone <=> Methanesulfonic acid. Dimethyl sulfone + 2 Reduced FMN + 2 Oxygen <=> Methanesulfonic acid + Formaldehyde + 2 FMN + 2 H2O (R10203, EC 1.14.14.35). Catalysed by dimethylsulfone monooxygenase: sfnG (AGRA3207_003170).
Cob(I)yrinate a,c diamide <=> Adenosyl cobyrinate a,c diamide. Cob(I)yrinate a,c diamide + ATP <=> Adenosyl cobyrinate a,c diamide + Triphosphate (R05220, EC 2.5.1.17). Catalysed by cob(I)alamin adenosyltransferase: cobO.
Hypoxanthine <=> Deoxyinosine. Deoxyinosine + Orthophosphate <=> Hypoxanthine + 2-Deoxy-D-ribose 1-phosphate (R02748, EC 2.4.2.1). Catalysed by purine-nucleoside phosphorylase: AGRA3207_003052.
IMP <=> Hypoxanthine. IMP + Diphosphate <=> Hypoxanthine + 5-Phospho-alpha-D-ribose 1-diphosphate (R01132, EC 2.4.2.8). Catalysed by hypoxanthine phosphoribosyltransferase: hpt.
Dimethylallyl diphosphate <=> tRNA containing 6-isopentenyladenosine. Dimethylallyl diphosphate + tRNA adenine <=> Diphosphate + tRNA containing 6-isopentenyladenosine (R01122, EC 2.5.1.75). Catalysed by tRNA dimethylallyltransferase: miaA (AGRA3207_006471).
3-Methyl-2-oxobutanoic acid <=> [Dihydrolipoyllysine-residue (2-methylpropanoyl)transferase] S-(2-methylpropanoyl)dihydrolipoyllysine. 3-Methyl-2-oxobutanoic acid + Enzyme N6-(lipoyl)lysine <=> [Dihydrolipoyllysine-residue (2-methylpropanoyl)transferase] S-(2-methylpropanoyl)dihydrolipoyllysine + CO2 (R01701, EC 1.2.4.4). Catalysed by 2-oxoisovalerate dehydrogenase E1 component subunit alpha: pdhA.
2-Oxobutanoate <=> 2-(alpha-Hydroxypropyl)thiamine diphosphate. 2-Oxobutanoate + Thiamin diphosphate <=> 2-(alpha-Hydroxypropyl)thiamine diphosphate + CO2 (R10996, EC 1.2.4.4). Catalysed by 2-oxoisovalerate dehydrogenase E1 component subunit alpha: pdhA.
2-(alpha-Hydroxypropyl)thiamine diphosphate <=> Enzyme N6-(S-propyldihydrolipoyl)lysine. 2-(alpha-Hydroxypropyl)thiamine diphosphate + Enzyme N6-(lipoyl)lysine <=> Enzyme N6-(S-propyldihydrolipoyl)lysine + Thiamin diphosphate (R10997, EC 1.2.4.4). Catalysed by 2-oxoisovalerate dehydrogenase E1 component subunit alpha: pdhA.
(S)-3-Methyl-2-oxopentanoic acid <=> [Dihydrolipoyllysine-residue (2-methylpropanoyl)transferase] S-(2-methylbutanoyl)dihydrolipoyllysine. (S)-3-Methyl-2-oxopentanoic acid + Enzyme N6-(lipoyl)lysine <=> [Dihydrolipoyllysine-residue (2-methylpropanoyl)transferase] S-(2-methylbutanoyl)dihydrolipoyllysine + CO2 (R04225, EC 1.2.4.4). Catalysed by 2-oxoisovalerate dehydrogenase E1 component subunit alpha: pdhA.
(S)-2-Methylbutanoyl-CoA <=> [Dihydrolipoyllysine-residue (2-methylpropanoyl)transferase] S-(2-methylbutanoyl)dihydrolipoyllysine. (S)-2-Methylbutanoyl-CoA + Enzyme N6-(dihydrolipoyl)lysine <=> CoA + [Dihydrolipoyllysine-residue (2-methylpropanoyl)transferase] S-(2-methylbutanoyl)dihydrolipoyllysine (R03174, EC 2.3.1.168). Catalysed by 2-oxoisovalerate dehydrogenase E2 component (dihydrolipoyl transacylase): AGRA3207_003797, AGRA3207_005326.
D-Fructose <=> D-Fructose 6-phosphate. ATP + D-Fructose <=> ADP + D-Fructose 6-phosphate (R00760, EC 2.7.1.4). Catalysed by fructokinase: AGRA3207_004812.
D-Fructose 1-phosphate <=> Glycerone phosphate. D-Fructose 1-phosphate <=> Glycerone phosphate + D-Glyceraldehyde (R02568, EC 4.1.2.13). Catalysed by fructose-bisphosphate aldolase, class II: fbaA.
beta-D-Glucose <=> beta-D-Glucose 6-phosphate. ATP + beta-D-Glucose <=> ADP + beta-D-Glucose 6-phosphate (R01600, EC 2.7.1.2). Catalysed by glucokinase: glk; glucokinase: AGRA3207_005739, AGRA3207_006762.
Cytidine <=> Uridine. Cytidine + H2O <=> Uridine + Ammonia (R01878, EC 3.5.4.5). Catalysed by cytidine deaminase: AGRA3207_003073.
Uracil <=> Cytosine. Cytosine + H2O <=> Uracil + Ammonia (R00974, EC 3.5.4.1). Catalysed by cytosine/creatinine deaminase: AGRA3207_007133.
dUDP <=> dUMP. ATP + dUMP <=> ADP + dUDP (R02098, EC 2.7.4.9). Catalysed by dTMP kinase: tmk, AGRA3207_007333.
(3S)-3,6-Diaminohexanoate <=> (3S,5S)-3,5-Diaminohexanoate (R03275, EC 5.4.3.3). Catalysed by beta-lysine 5,6-aminomutase beta subunit: AGRA3207_000441.
(3S,5S)-3,5-Diaminohexanoate <=> (S)-5-Amino-3-oxohexanoic acid. (3S,5S)-3,5-Diaminohexanoate + H2O + NAD+ <=> (S)-5-Amino-3-oxohexanoic acid + Ammonia + NADH + H+ (R03349, EC 1.4.1.11). Catalysed by L-erythro-3,5-diaminohexanoate dehydrogenase: AGRA3207_000449.
D-Lysine <=> (2R,5S)-2,5-Diaminohexanoate (R02852, EC 5.4.3.3). Catalysed by beta-lysine 5,6-aminomutase beta subunit: AGRA3207_000441.
Cadaverine <=> 5-Aminopentanal. Cadaverine + H2O + Oxygen <=> 5-Aminopentanal + Ammonia + Hydrogen peroxide (R06740, EC 1.4.3.21). Catalysed by primary-amine oxidase: AGRA3207_002265.
L-Serine <=> Dehydroalanine. L-Serine <=> Dehydroalanine + H2O (R00590, EC 4.3.1.17). Catalysed by L-serine dehydratase: AGRA3207_002555.
L-Serine <=> 5,10-Methylenetetrahydromethanopterin. L-Serine + 5,6,7,8-Tetrahydromethanopterin <=> 5,10-Methylenetetrahydromethanopterin + Glycine + H2O (R09099, EC 2.1.2.1). Catalysed by glycine hydroxymethyltransferase: AGRA3207_000639, AGRA3207_002554.
Chitin <=> N-Acetyl-D-glucosamine. Chitin + H2O <=> N-Acetyl-D-glucosamine + Chitin (R01206, EC 3.2.1.14). Catalysed by chitinase: AGRA3207_001735.
Chitin <=> Chitobiose. Chitin + H2O <=> Chitobiose + Chitin (R02334, EC 3.2.1.14). Catalysed by chitinase: AGRA3207_001735.
Chitobiose <=> N-Acetyl-D-glucosamine. Chitobiose + H2O <=> 2 N-Acetyl-D-glucosamine (R00022, EC 3.2.1.52). Catalysed by hexosaminidase: AGRA3207_007822.
Uroporphyrinogen I <=> Coproporphyrinogen I. Uroporphyrinogen I <=> Coproporphyrinogen I + 4 CO2 (R04972, EC 4.1.1.37). Catalysed by uroporphyrinogen decarboxylase: hemE.
Heme <=> Heme O. Heme + H2O + trans,trans-Farnesyl diphosphate <=> Heme O + Diphosphate (R07411, EC 2.5.1.141). Catalysed by heme o synthase: AGRA3207_000617.
Heme O <=> Heme A. Heme O + H2O + 2 Acceptor <=> Heme A + 2 Reduced acceptor (R07412, EC 1.17.99.9). Catalysed by heme a synthase: AGRA3207_000615.
Hydroxyproline <=> L-1-Pyrroline-3-hydroxy-5-carboxylate. Hydroxyproline + NAD+ <=> L-1-Pyrroline-3-hydroxy-5-carboxylate + NADH + H+ (R03291, EC 1.5.1.2). Catalysed by pyrroline-5-carboxylate reductase: proC.
Hydroxyproline <=> L-1-Pyrroline-3-hydroxy-5-carboxylate. Hydroxyproline + NADP+ <=> L-1-Pyrroline-3-hydroxy-5-carboxylate + NADPH + H+ (R03293, EC 1.5.1.2). Catalysed by pyrroline-5-carboxylate reductase: proC.
UMP <=> Uracil. UMP + Diphosphate <=> Uracil + 5-Phospho-alpha-D-ribose 1-diphosphate (R00966, EC 2.4.2.9). Catalysed by uracil phosphoribosyltransferase: upp (AGRA3207_004183); pyrimidine operon attenuation protein / uracil phosphoribosyltransferase: pyrR (AGRA3207_006800).
Thiamin diphosphate <=> Thiamin monophosphate. Thiamin diphosphate + H2O <=> Thiamin monophosphate + Orthophosphate (R00615, EC 3.6.1.-). Catalysed by ribosome biogenesis GTPase / thiamine phosphate phosphatase: rsgA.
Inositol 1-phosphate <=> myo-Inositol. Inositol 1-phosphate + H2O <=> myo-Inositol + Orthophosphate (R01185, EC 3.1.3.25). Catalysed by myo-inositol-1(or 4)-monophosphatase: AGRA3207_006969.
myo-Inositol <=> 2,4,6/3,5-Pentahydroxycyclohexanone. myo-Inositol + NAD+ <=> 2,4,6/3,5-Pentahydroxycyclohexanone + NADH + H+ (R01183, EC 1.1.1.18). Catalysed by myo-inositol 2-dehydrogenase / D-chiro-inositol 1-dehydrogenase: AGRA3207_000898.
1-Phosphatidyl-D-myo-inositol <=> Phosphatidyl-myo-inositol monomannoside. GDP-D-mannose + 1-Phosphatidyl-D-myo-inositol <=> GDP + Phosphatidyl-myo-inositol monomannoside (R12038, EC 2.4.1.345). Catalysed by phosphatidyl-myo-inositol alpha-mannosyltransferase: AGRA3207_000752.
Triacylated phosphatidyl-myo-inositol dimannoside <=> Triacylated phosphatidyl-myo-inositol trimannoside. GDP-D-mannose + Triacylated phosphatidyl-myo-inositol dimannoside <=> GDP + Triacylated phosphatidyl-myo-inositol trimannoside (R11994, EC 2.4.1.-). Catalysed by alpha-1,6-mannosyltransferase: AGRA3207_005487.
4-Hydroxybenzoate <=> 4-Hydroxybenzaldehyde. 4-Hydroxybenzaldehyde + NAD+ + H2O <=> 4-Hydroxybenzoate + NADH + H+ (R01293, EC 1.2.1.28). Catalysed by benzaldehyde dehydrogenase (NAD): AGRA3207_000331.
2-Polyprenyl-6-methoxy-1,4-benzoquinone <=> 2-Polyprenyl-3-methyl-6-methoxy-1,4-benzoquinone. 2-Polyprenyl-6-methoxy-1,4-benzoquinone + S-Adenosyl-L-methionine <=> 2-Polyprenyl-3-methyl-6-methoxy-1,4-benzoquinone + S-Adenosyl-L-homocysteine (R08774). Catalysed by demethylmenaquinone methyltransferase / 2-methoxy-6-polyprenyl-1,4-benzoquinol methylase: AGRA3207_004732.
Links Ubiquinol and Ubiquinone. 2 Ubiquinol + Oxygen + 4 H+ <=> 2 Ubiquinone + 2 H2O + 4 H+ (R11325, EC 7.1.1.7). Catalysed by cytochrome bd ubiquinol oxidase subunit I: AGRA3207_001014, AGRA3207_005253; cytochrome bd ubiquinol oxidase subunit II: AGRA3207_001013, AGRA3207_005252.
Undecaprenyl-diphospho-N-acetylmuramoyl-L-alanyl-D-glutamyl-meso-2,6-diaminopimeloyl-D-alanyl-D-alanine <=> Undecaprenyl-diphospho-N-acetylmuramoyl-(N-acetylglucosamine)-L-alanyl-D-glutamyl-meso-2,6-diaminopimeloyl-D-alanyl-D-alanine. Undecaprenyl-diphospho-N-acetylmuramoyl-L-alanyl-D-glutamyl-meso-2,6-diaminopimeloyl-D-alanyl-D-alanine + UDP-N-acetyl-alpha-D-glucosamine <=> Undecaprenyl-diphospho-N-acetylmuramoyl-(N-acetylglucosamine)-L-alanyl-D-glutamyl-meso-2,6-diaminopimeloyl-D-alanyl-D-alanine + UDP (R05032, EC 2.4.1.227). Catalysed by UDP-N-acetylglucosamine--N-acetylmuramyl-(pentapeptide) pyrophosphoryl-undecaprenol N-acetylglucosamine transferase: murG (AGRA3207_006888).
alpha,alpha-Trehalose <=> D-Glucose. alpha,alpha-Trehalose + Orthophosphate <=> D-Glucose + beta-D-Glucose 1-phosphate (R02727, EC 2.4.1.64). Catalysed by alpha,alpha-trehalose phosphorylase: AGRA3207_007012.
alpha,alpha'-Trehalose 6-phosphate <=> alpha,alpha-Trehalose. alpha,alpha'-Trehalose 6-phosphate + H2O <=> alpha,alpha-Trehalose + Orthophosphate (R02778, EC 3.1.3.12). Catalysed by trehalose 6-phosphate phosphatase: otsB (AGRA3207_005342).
Cellobiose <=> D-Glucose. Cellobiose + H2O <=> 2 D-Glucose (R00306, EC 3.2.1.21). Catalysed by beta-glucosidase: AGRA3207_003355; beta-glucosidase: AGRA3207_004321.
Cellodextrin <=> Cellobiose. Cellodextrin + (n-2) H2O <=> (n-2) D-Glucose + Cellobiose (R02887, EC 3.2.1.21). Catalysed by beta-glucosidase: AGRA3207_003355; beta-glucosidase: AGRA3207_004321.
beta-D-Glucoside <=> D-Glucose. beta-D-Glucoside + H2O <=> D-Glucose + ROH (R03527, EC 3.2.1.21). Catalysed by beta-glucosidase: AGRA3207_003355; beta-glucosidase: AGRA3207_004321.
D-Glucuronolactone <=> D-Glucarate. D-Glucuronolactone + NAD+ + 2 H2O <=> D-Glucarate + NADH + H+ (R02957, EC 1.2.1.3). Catalysed by aldehyde dehydrogenase (NAD+): AGRA3207_001914, AGRA3207_005401.
2,5-Dioxopentanoate <=> 2-Oxoglutarate. 2,5-Dioxopentanoate + NAD+ + H2O <=> 2-Oxoglutarate + NADH + H+ (R11768, EC 1.2.1.-). Catalysed by alpha-ketoglutaric semialdehyde dehydrogenase: AGRA3207_000051.
Indole-3-acetaldehyde <=> Indole-3-acetate. Indole-3-acetaldehyde + NAD+ + H2O <=> Indole-3-acetate + NADH + H+ (R02678, EC 1.2.1.3). Catalysed by aldehyde dehydrogenase (NAD+): AGRA3207_001914, AGRA3207_005401.
(Indol-3-yl)acetamide <=> Indole-3-acetate. (Indol-3-yl)acetamide + H2O <=> Indole-3-acetate + Ammonia (R03096, EC 3.5.1.4). Catalysed by amidase: AGRA3207_007199.
Phenylacetyl-CoA <=> Phenylacetic acid. Phenylacetyl-CoA + H2O <=> Phenylacetic acid + CoA (R09840, EC 3.1.2.-). Catalysed by acyl-CoA thioesterase: paaI (AGRA3207_007593).
Formylanthranilate <=> Anthranilate. Formylanthranilate + H2O <=> Formate + Anthranilate (R00988, EC 3.5.1.9). Catalysed by arylformamidase: AGRA3207_000783.
3-Hydroxyanthranilate <=> Cinnavalininate. 2 3-Hydroxyanthranilate + 4 Oxygen <=> Cinnavalininate + 2 Superoxide + 2 Hydrogen peroxide + 2 H+ (R02670, EC 1.11.1.21, 1.11.1.6). Catalysed by catalase: AGRA3207_004309, AGRA3207_007034; catalase-peroxidase: katG.
Nicotinate D-ribonucleotide <=> Nicotinate. Nicotinate D-ribonucleotide + Diphosphate + ADP + Orthophosphate <=> Nicotinate + 5-Phospho-alpha-D-ribose 1-diphosphate + ATP + H2O + H+ (R01724, EC 6.3.4.21). Catalysed by nicotinate phosphoribosyltransferase: AGRA3207_002614.
Nicotinate D-ribonucleotide <=> Deamino-NAD+. Deamino-NAD+ + H2O <=> AMP + Nicotinate D-ribonucleotide (R03004, EC 3.6.1.22). Catalysed by NAD+ diphosphatase: nudC (AGRA3207_005953).
Nicotinate D-ribonucleoside <=> Nicotinate. Nicotinate D-ribonucleoside + Orthophosphate <=> Nicotinate + alpha-D-Ribose 1-phosphate + H+ (R02295, EC 2.4.2.1). Catalysed by purine-nucleoside phosphorylase: AGRA3207_003052.
NAD+ <=> NADP+. NADPH + NAD+ <=> NADP+ + NADH (R00112, EC 1.6.1.1). Catalysed by NAD(P) transhydrogenase: sthA (AGRA3207_000852).
dGDP <=> dGTP. dGTP + Pyruvate <=> dGDP + Phosphoenolpyruvate (R01858, EC 2.7.1.40). Catalysed by pyruvate kinase: pyk.
Links Enzyme N6-(lipoyl)lysine + 4-Methyl-2-oxopentanoate and [Dihydrolipoyllysine-residue (2-methylpropanoyl)transferase] S-(3-methylbutanoyl)dihydrolipoyllysine. 4-Methyl-2-oxopentanoate + Enzyme N6-(lipoyl)lysine <=> [Dihydrolipoyllysine-residue (2-methylpropanoyl)transferase] S-(3-methylbutanoyl)dihydrolipoyllysine + CO2 (R01702, EC 1.2.4.4). Catalysed by 2-oxoisovalerate dehydrogenase E1 component subunit alpha: pdhA.
L-Alanine <=> Pyruvate. L-Alanine + NAD+ + H2O <=> Pyruvate + Ammonia + NADH + H+ (R00396, EC 1.4.1.1). Catalysed by alanine dehydrogenase: ald (AGRA3207_006639).
Formate <=> CO2. Formate + NAD+ <=> H+ + CO2 + NADH (R00519, EC 1.17.1.9). Catalysed by formate dehydrogenase major subunit: AGRA3207_001784, AGRA3207_001785; formate dehydrogenase iron-sulfur subunit: AGRA3207_000927.
4-Guanidinobutanamide <=> 4-Guanidinobutanoate. 4-Guanidinobutanamide + H2O <=> 4-Guanidinobutanoate + Ammonia (R03180, EC 3.5.1.4). Catalysed by amidase: AGRA3207_007199.
Indole <=> L-Tryptophan. L-Serine + Indole <=> L-Tryptophan + H2O (R00674, EC 4.2.1.20). Catalysed by tryptophan synthase beta chain: trpB.
Pyridoxal phosphate <=> Pyridoxamine phosphate. Pyridoxamine phosphate + H2O + Oxygen <=> Pyridoxal phosphate + Ammonia + Hydrogen peroxide (R00277, EC 1.4.3.5). Catalysed by pyridoxamine 5'-phosphate oxidase: pdxH.
Tryptamine <=> Indole-3-acetaldehyde. Tryptamine + H2O + Oxygen <=> Indole-3-acetaldehyde + Ammonia + Hydrogen peroxide (R02173, EC 1.4.3.4). Catalysed by monoamine oxidase: AGRA3207_004765.
